One subsystem of Path2Models BMID000000140983, a genome-scale metabolic model of Escherichia coli (strain K12 / MC4100 / BW2952): 2 reactions and 1 gene.
The model assigns no subsystems; reactions are grouped by the KEGG pathway of their KEGG reaction, so a group may be only a fragment of its pathway. Arrows are two-way because the pipeline did not curate directions.

reaction | equation | compartment | EC | gene rule | PMID
4-fluoromuconolactone lactonohydrolase | H2O + 4-Fluoromuconolactone <-> 2 H(+) + maleylacetate + fluoride | intracellular | 3.1.1.45 | BWG_3508 | -
5-fluoromuconolactone lactonohydrolase | H2O + 5-Fluoromuconolactone <-> 2 H(+) + maleylacetate + fluoride | intracellular | 3.1.1.45 | BWG_3508 | -

Subsystem: Fluorobenzoate degradation